One subsystem of SRR9205608.asm1 (Gibbons-Lab/2021_microbiome_course_data), a genome-scale metabolic model of an organism or community that the file does not name: 71 reactions and 5 genes.
The model file names no subsystems; reactions are grouped by the subsystem or pathway that their identifiers have in BiGG, VMH, KEGG or MetaCyc, so a group may be only a fragment of its pathway.

1. (R)-Propane-1,2-diol transport via diffusion (extracellular to periplasm)
   (R)-Propane-1,2-diol [extracellular space] ⇌ (R)-Propane-1,2-diol [periplasm]

2. 3AMP transport via diffusion (extracellular to periplasm)
   3 AMP [extracellular space] ⇌ 3 AMP [periplasm]

3. 3CMP transport via diffusion (extracellular to periplasm)
   3 CMP [extracellular space] ⇌ 3 CMP [periplasm]

4. N-Acetyl-D-glucosamine transport via diffusion (extracellular to periplasm)
   N-Acetyl-D-glucosamine [extracellular space] ⇌ N-Acetyl-D-glucosamine [periplasm]

5. Adenine transport via diffusion (extracellular to periplasm)
   Adenine [extracellular space] ⇌ Adenine [periplasm]

6. AEP transport via diffusion extracellular to periplasm
   2-Aminoethylphosphonate [extracellular space] ⇌ 2-Aminoethylphosphonate [periplasm]

7. L-alanine transport via diffusion (extracellular to periplasm)
   L-Alanine [extracellular space] ⇌ L-Alanine [periplasm]

8. L-asparagine transport via diffusion (extracellular to periplasm)
   L-Asparagine [extracellular space] ⇌ L-Asparagine [periplasm]

9. Arsenite transport via diffusion (extracellular to periplasm)
   Arsenite [extracellular space] ⇌ Arsenite [periplasm]

10. Cadmium (Cd+2) transport via diffusion (extracellular to periplasm)
   Cadmium [extracellular space] ⇌ Cadmium [periplasm]

11. Choline transport via diffusion (extracellular to periplasm)
   Choline [extracellular space] ⇌ Choline [periplasm]

12. Cellobiose transport transport via diffusion extracellular to periplasm
   Cellobiose [extracellular space] ⇌ Cellobiose [periplasm]

13. Chloride (Cl-1) transport via diffusion (extracellular to periplasm)
   Chloride [extracellular space] ⇌ Chloride [periplasm]

14. Chloramphenicol transport via diffusion (extracellular to periplasm)
   Chloramphenicol [extracellular space] ⇌ Chloramphenicol [periplasm]

15. CO2 transport via diffusion (extracellular to periplasm)
   CO2 [extracellular space] ⇌ CO2 [periplasm]
   Genes: none (spontaneous)

16. DAMP transport via diffusion (extracellular to periplasm)
   DAMP [extracellular space] ⇌ DAMP [periplasm]

17. 1,5-Diaminopentane transport via diffusion (extracellular to periplasm)
   1,5-Diaminopentane [extracellular space] ⇌ 1,5-Diaminopentane [periplasm]

18. Decanoate transport via diffusion (extracellular to periplasm)
   Decanoate (n-C10:0) [extracellular space] ⇌ Decanoate (n-C10:0) [periplasm]

19. DCMP transport via diffusion (extracellular to periplasm)
   DCMP [extracellular space] ⇌ DCMP [periplasm]

20. DGMP transport via diffusion (extracellular to periplasm)
   DGMP [extracellular space] ⇌ DGMP [periplasm]

21. DIMP transport via diffusion (extracellular to periplasm)
   DIMP C10H12N4O7P [extracellular space] ⇌ DIMP C10H12N4O7P [periplasm]

22. Doxorubicin transport via diffusion (extracellular to periplasm)
   Doxorubicin [extracellular space] ⇌ Doxorubicin [periplasm]

23. Deoxyribose transport via diffusion extracellular to periplasm
   Deoxyribose [extracellular space] ⇌ Deoxyribose [periplasm]

24. DTMP transport via diffusion (extracellular to periplasm)
   DTMP [extracellular space] ⇌ DTMP [periplasm]

25. DUMP transport via diffusion (extracellular to periplasm)
   DUMP [extracellular space] ⇌ DUMP [periplasm]

26. D-lactate transport via diffusion (extracellular to periplasm)
   D-Lactate [extracellular space] ⇌ D-Lactate [periplasm]

27. Iron (II) transport via diffusion (extracellular to periplasm)
   Fe2+ [extracellular space] ⇌ Fe2+ [periplasm]
   Genes: k141_95_156

28. D-fructose transport via diffusion (extracellular to periplasm)
   D-Fructose [extracellular space] ⇌ D-Fructose [periplasm]

29. L-fucose transport via diffusion (extracellular to periplasm)
   L-Fucose [extracellular space] ⇌ L-Fucose [periplasm]

30. Fusidic acid transport via diffusion (extracellular to periplasm)
   Fusidic acid [extracellular space] ⇌ Fusidic acid [periplasm]

31. Beta D-galactose transport via diffusion (extracellular to periplasm)
   Beta D-Galactose [extracellular space] ⇌ Beta D-Galactose [periplasm]

32. D-galactarte transport via diffusion (extracellular to periplasm)
   D-Galactarate [extracellular space] ⇌ D-Galactarate [periplasm]

33. L-glutamine transport via diffusion (extracellular to periplasm)
   L-Glutamine [extracellular space] ⇌ L-Glutamine [periplasm]

34. Glycerol-3-phosphate transport via diffusion (extracellular to periplasm)
   Glycerol 3-phosphate [extracellular space] ⇌ Glycerol 3-phosphate [periplasm]

35. Glycolate transport via diffusion (extracellular to periplasm)
   Glycolate [extracellular space] ⇌ Glycolate [periplasm]

36. Hydrogen peroxide transport via diffusion (external)
   Hydrogen peroxide [extracellular space] ⇌ Hydrogen peroxide [periplasm]
   Genes: none (spontaneous)

37. H2O transport via diffusion (extracellular to periplasm)
   H2O [extracellular space] ⇌ H2O [periplasm]
   Genes: none (spontaneous)

38. Hydrogen transport via diffusion (extracellular to periplasm)
   Hydrogen [extracellular space] ⇌ Hydrogen [periplasm]
   Genes: k141_43_216 and k141_43_218

39. Hexanoate transport via diffusion (extracellular to periplasm)
   Hexanoate (n-C6:0) [extracellular space] ⇌ Hexanoate (n-C6:0) [periplasm]

40. L-isoleucine transport via diffusion (extracellular to periplasm)
   L-Isoleucine [extracellular space] ⇌ L-Isoleucine [periplasm]

41. Indole transport via diffusion (extracellular to periplasm)
   Indole [extracellular space] ⇌ Indole [periplasm]

42. L-alanyl-L-glutamate transport via diffusion (extracellular to periplasm)
   L-alanine-L-glutamate [extracellular space] ⇌ L-alanine-L-glutamate [periplasm]

43. L-Lyxose transport via diffusion (extracellular to periplasm)
   L-Lyxose [extracellular space] ⇌ L-Lyxose [periplasm]

44. L-lactate transport via diffusion (extracellular to periplasm)
   L-Lactate [extracellular space] ⇌ L-Lactate [periplasm]

45. Methanol transport via diffusion (extracellular to periplasm)
   Methanol [extracellular space] ⇌ Methanol [periplasm]
   Genes: none (spontaneous)

46. L-methionine transport via diffusion (extracellular to periplasm)
   L-Methionine [extracellular space] ⇌ L-Methionine [periplasm]

47. Magnesium (Mg+2) transport via diffusion (extracellular to periplasm)
   Magnesium [extracellular space] ⇌ Magnesium [periplasm]
   Genes: k141_43_159

48. Ammonia transport via diffusion (extracellular to periplasm)
   Ammonium [extracellular space] ⇌ Ammonium [periplasm]
   Genes: none (spontaneous)

49. Nitrite transport via diffusion (extracellular to periplasm)
   Nitrite [extracellular space] ⇌ Nitrite [periplasm]

50. Nitrate transport via diffusion (extracellular to periplasm)
   Nitrate [extracellular space] ⇌ Nitrate [periplasm]

51. Oxygen transport via diffusion (extracellular to periplasm)
   O2 [extracellular space] ⇌ O2 [periplasm]
   Genes: none (spontaneous)

52. Octanoate transport via diffusion (extracellular to periplasm)
   Octanoate (n-C8:0) [extracellular space] ⇌ Octanoate (n-C8:0) [periplasm]

53. Phenethylacetaldehyde transport via diffusion (extracellular to periplasm)
   Phenylacetaldehyde [extracellular space] ⇌ Phenylacetaldehyde [periplasm]

54. Phenethylamine transport via diffusion (extracellular to periplasm)
   Phenethylamine [extracellular space] ⇌ Phenethylamine [periplasm]

55. L-Prolinylglycine transport via diffusion (extracellular to periplasm)
   L-Prolinylglycine [extracellular space] ⇌ L-Prolinylglycine [periplasm]

56. L-proline transport via diffusion (extracellular to periplasm)
   L-Proline [extracellular space] ⇌ L-Proline [periplasm]

57. Ribose transport via diffusion (extracellular to periplasm)
   D-Ribose [extracellular space] ⇌ D-Ribose [periplasm]

58. L-rhamnose transport via diffusion (extracellular to periplasm)
   L-Rhamnose [extracellular space] ⇌ L-Rhamnose [periplasm]

59. Selenate transport via diffusion (extracellular to periplasm)
   Selenate [extracellular space] ⇌ Selenate [periplasm]

60. L-serine transport via diffusion (extracellular to periplasm)
   L-Serine [extracellular space] ⇌ L-Serine [periplasm]

61. Sulfite transport via diffusion (extracellular to periplasm)
   Sulfite [extracellular space] ⇌ Sulfite [periplasm]

62. Sulfate transport via diffusion (extracellular to periplasm)
   Sulfate [extracellular space] ⇌ Sulfate [periplasm]
   Genes: k141_135_101

63. L-threonine transport via diffusion (extracellular to periplasm)
   L-Threonine [extracellular space] ⇌ L-Threonine [periplasm]

64. Trehalose transport via diffusion (extracellular to periplasm)
   Trehalose [extracellular space] ⇌ Trehalose [periplasm]

65. Thiosulfate transport via diffusion (extracellular to periplasm)
   Thiosulfate [extracellular space] ⇌ Thiosulfate [periplasm]

66. Tetracycline transport via diffusion (extracellular to periplasm)
   Tetracycline [extracellular space] ⇌ Tetracycline [periplasm]

67. UDP-D-glucuronate transport via diffusion (extracellular to periplasm)
   UDP-D-glucuronate [extracellular space] ⇌ UDP-D-glucuronate [periplasm]

68. L-valine transport via diffusion (extracellular to periplasm)
   L-Valine [extracellular space] ⇌ L-Valine [periplasm]

69. Xanthine transport via diffusion (extracellular to periplasm)
   Xanthine [extracellular space] ⇌ Xanthine [periplasm]

70. XMP transport via diffusion (extracellular to periplasm)
   Xanthosine 5'-phosphate [extracellular space] ⇌ Xanthosine 5'-phosphate [periplasm]

71. D-xylose transport via diffusion (extracellular to periplasm)
   D-Xylose [extracellular space] ⇌ D-Xylose [periplasm]

Subsystem: Transport, Outer Membrane Porin